Other glycan degradation - Lysobacter antibioticus 76
KEGG pathway lab00511
Organism: Lysobacter antibioticus 76 (Prokaryotes > Bacteria > other Gammaproteobacteria > Lysobacter)
Derived from the reference map by orthology, which does not show that the pathway is active here.
Class: Metabolism > Glycan biosynthesis and metabolism

## Genes
  LA76x_2802: PA14 domain protein [K12373; EC 3.2.1.52]
  LA76x_4843: chitobiase/beta-hexosaminidase C-terminal domain protein [K12373; EC 3.2.1.52]
  LA76x_2800: glycosyl hydrolases family 2, sugar binding domain protein [K01192; EC 3.2.1.25]
  fuc1 (LA76x_4762): alpha-L-fucosidase 1 [K01206; EC 3.2.1.51]
  LA76x_4763: alpha-L-fucosidase family protein [K01206; EC 3.2.1.51]
  aga (LA76x_2807): N(4)-(beta-N-acetylglucosaminyl)-L-asparaginase [K01444; EC 3.5.1.26]
